fwgem Ectocarpus sp6 SP, a genome-scale metabolic model of Ectocarpus: subsystems with one or two reactions (part 1 of 10)

1. 3''-deamino-3''-oxonicotianamine reductase
   3''-deamino-3''-oxonicotianamine + NAD(P)H + H+ → 2'-deoxymugineate + NAD(P)+  (cytosol)
   Genes: Ecto_sp6_S_contig80_17280_1
2. ATP:L-methione S-adenosyltransferase
   ATP + L-methionine + H2O → S-adenosyl-L-methionine + phosphate + diphosphate  (cytosol)
   Genes: Ecto_sp6_S_contig52_13785_1
Subsystem: 2'-deoxymugineic acid phytosiderophore biosynthesis

1. (S)-Malate:NADP+ oxidoreductase(oxaloacetate-decarboxylating)
   (S)-malate + NAD+ → NADH + pyruvate + CO2  (cytosol)
   Genes: (Ecto_sp6_S_contig147_3877_1) or (Ecto_sp6_S_contig68_15691_1) or (Ecto_sp6_S_contig10_633_1)
Subsystem: L-malate degradation II

1. (S)-Malate:NADP+ oxidoreductase(oxaloacetate-decarboxylating)
   (S)-malate + NAD+ → NADH + pyruvate + CO2  (cytosol)
   Genes: (Ecto_sp6_S_contig147_3877_1) or (Ecto_sp6_S_contig68_15691_1) or (Ecto_sp6_S_contig10_633_1)
Subsystem: L-carnitine degradation III

1. sn-Glycerol-3-phosphate:NAD+ 2-oxidoreductase
   glycerone phosphate + NADH + H+ → NAD+ + sn-glycerol 3-phosphate  (cytosol)
   Genes: (Ecto_sp6_S_contig6_14828_1) or (Ecto_sp6_S_contig11_1193_1) or (Ecto_sp6_S_contig62_15052_1) or (Ecto_sp6_S_contig8_17161_1) or (Ecto_sp6_S_contig97_18688_1)
2. glycerol-3-phosphate dehydrogenase (quinone)
   an electron-transfer quinone + sn-glycerol 3-phosphate → an electron-transfer quinol + glycerone phosphate  (cytosol)
   Genes: (Ecto_sp6_S_contig8_17161_1) or (Ecto_sp6_S_contig25_7758_1) or (Ecto_sp6_S_contig8_17155_1) or (Ecto_sp6_S_contig6_14675_1)
Subsystem: glycerol-3-phosphate shuttle

1. 4-Trimethylammoniobutanoate,2-oxoglutarate:oxygen oxidoreductase
   γ-butyrobetaine + 2-oxoglutarate + dioxygen → L-carnitine + succinate + CO2  (cytosol)
   Genes: (Ecto_sp6_S_contig16_4503_1 and Ecto_sp6_S_contig16_4504_1 and Ecto_sp6_S_contig244_7530_1 and Ecto_sp6_S_contig244_7529_1) or (Ecto_sp6_S_contig16_4504_1 and Ecto_sp6_S_contig244_7529_1)
Subsystem: gamma-butyrobetaine degradation

1. 4-Trimethylammoniobutanoate,2-oxoglutarate:oxygen oxidoreductase
   γ-butyrobetaine + 2-oxoglutarate + dioxygen → L-carnitine + succinate + CO2  (cytosol)
   Genes: (Ecto_sp6_S_contig16_4503_1 and Ecto_sp6_S_contig16_4504_1 and Ecto_sp6_S_contig244_7530_1 and Ecto_sp6_S_contig244_7529_1) or (Ecto_sp6_S_contig16_4504_1 and Ecto_sp6_S_contig244_7529_1)
2. N6,N6,N6-Trimethyl-L-lysine,2-oxoglutarate:oxygen oxidoreductase
   N6,N6,N6-trimethyl-L-lysine + 2-oxoglutarate + dioxygen → 3-hydroxy-N6,N6,N6-trimethyl-L-lysine + succinate + CO2  (cytosol)
   Genes: (Ecto_sp6_S_contig14_3608_1) or (Ecto_sp6_S_contig1_113_1) or (Ecto_sp6_S_contig16_4503_1 and Ecto_sp6_S_contig16_4504_1 and Ecto_sp6_S_contig244_7530_1 and Ecto_sp6_S_contig244_7529_1) or (Ecto_sp6_S_contig16_4504_1 and Ecto_sp6_S_contig244_7529_1)
Subsystem: L-carnitine biosynthesis

1. Acyl-CoA desaturase
   stearoyl-CoA + 2 a ferrocytochrome b5 + dioxygen + 2 H+ → oleoyl-CoA + 2 a ferricytochrome b5 + 2 H2O  (cytosol)
   Genes: (Ecto_sp6_S_contig94_18557_1) or (Ecto_sp6_S_contig99_18842_1) or (Ecto_sp6_S_contig62_15053_1) or (Ecto_sp6_S_contig115_1689_1) or (Ecto_sp6_S_contig19_5599_1)
Subsystem: oleate biosynthesis II (animals and fungi)

1. Fatty acid 6-desaturase
   linoleoyl-CoA + dioxygen + 2 a ferrocytochrome b5 + 2 H+ → γ-linolenoyl-CoA + 2 H2O + 2 a ferricytochrome b5  (cytosol)
   Genes: Ecto_sp6_S_contig55_14143_1
Subsystem: gamma-linolenate biosynthesis II (animals)

1. n-tetradecanoyl-CoA, NADH:O2 oxidoreductase [11-(Z) desaturating]
   2 H+ + myristoyl-CoA + 2 a ferrocytochrome b5 + dioxygen → (11Z)-tetradecenoyl-CoA + 2 a ferricytochrome b5 + 2 H2O  (cytosol)
   Genes: Ecto_sp6_S_contig55_14143_1
2. palmitoyl-CoA Z11-desaturase
   palmitoyl-CoA + 2 a ferrocytochrome b5 + dioxygen + 2 H+ → (11Z)-hexadecenoyl-CoA + 2 a ferricytochrome b5 + 2 H2O  (cytosol)
   Genes: Ecto_sp6_S_contig55_14143_1
Subsystem: Spodoptera littoralis pheromone biosynthesis

1. 2-methyl-3-oxopropanoate:NAD+ 3-oxidoreductase (CoA-propanoylating)
   methylmalonate semialdehyde + coenzyme A + NAD+ + H2O → propanoyl-CoA + hydrogencarbonate + NADH + H+  (cytosol)
   Genes: (Ecto_sp6_S_contig74_16497_1) or (Ecto_sp6_S_contig119_1922_1) or (Ecto_sp6_S_contig34_10106_1)
Subsystem: 2,4-dinitrotoluene degradation

1. RXN-17523
   protoheme + 3 dioxygen + 6 a reduced ferredoxin [iron-sulfur] cluster + 8 H+ → (Z,Z)-biliverdin-IX α + Fe2+ + carbon monoxide + 6 an oxidized ferredoxin [iron-sulfur] cluster + 3 H2O  (cytosol)
   Genes: Ecto_sp6_S_contig32_9743_1
2. 15,16-dihydrobiliverdin:ferredoxin oxidoreductase
   (Z,Z)-biliverdin-IX α + 2 a reduced ferredoxin [iron-sulfur] cluster + 2 H+ → 15,16-dihydrobiliverdin + 2 an oxidized ferredoxin [iron-sulfur] cluster  (cytosol)
   Genes: Ecto_sp6_S_contig72_16368_1
Subsystem: phycoerythrobilin biosynthesis I

1. RXN-17523
   protoheme + 3 dioxygen + 6 a reduced ferredoxin [iron-sulfur] cluster + 8 H+ → (Z,Z)-biliverdin-IX α + Fe2+ + carbon monoxide + 6 an oxidized ferredoxin [iron-sulfur] cluster + 3 H2O  (cytosol)
   Genes: Ecto_sp6_S_contig32_9743_1
2. 15,16-dihydrobiliverdin:ferredoxin oxidoreductase
   (Z,Z)-biliverdin-IX α + 2 a reduced ferredoxin [iron-sulfur] cluster + 2 H+ → 15,16-dihydrobiliverdin + 2 an oxidized ferredoxin [iron-sulfur] cluster  (cytosol)
   Genes: Ecto_sp6_S_contig72_16368_1
Subsystem: phycourobilin biosynthesis

1. RXN-17523
   protoheme + 3 dioxygen + 6 a reduced ferredoxin [iron-sulfur] cluster + 8 H+ → (Z,Z)-biliverdin-IX α + Fe2+ + carbon monoxide + 6 an oxidized ferredoxin [iron-sulfur] cluster + 3 H2O  (cytosol)
   Genes: Ecto_sp6_S_contig32_9743_1
2. (3Z)-phytochromobilin:ferredoxin oxidoreductase
   (Z,Z)-biliverdin-IX α + 2 a reduced ferredoxin [iron-sulfur] cluster + 2 H+ → (3Z)-phytochromobilin + 2 an oxidized ferredoxin [iron-sulfur] cluster  (cytosol)
   Genes: Ecto_sp6_S_contig73_16475_1
Subsystem: phytochromobilin biosynthesis

1. Aminoacetic acid:oxygen oxidoreductase (deaminating)
   glycine + H2O + dioxygen → glyoxylate + ammonium + hydrogen peroxide  (cytosol)
   Genes: Ecto_sp6_S_contig177_5076_1
2. RXN-14986
   NAD+ + 3-ethylmalate → 2-oxovalerate + CO2 + NADH  (cytosol)
   Genes: Ecto_sp6_S_contig83_17536_1
Subsystem: butanol and isobutanol biosynthesis (engineered)

1. 1.8.4.8-RXN
   3'-phosphoadenylyl-sulfate + a reduced thioredoxin → adenosine 3',5'-bisphosphate + sulfite + an oxidized thioredoxin + 2 H+  (cytosol)
   Genes: Ecto_sp6_S_contig99_18822_1
2. hydrogen-sulfide:NADP+ oxidoreductase
   sulfite + 3 NADPH + 5 H+ → hydrogen sulfide + 3 NADP+ + 3 H2O  (cytosol)
   Genes: (Ecto_sp6_S_contig26_7968_1) or (Ecto_sp6_S_contig4_11319_1)
Subsystem: assimilatory sulfate reduction I

1. rxn02280
   2 monodehydroascorbate radical → L-ascorbate + dehydroascorbate + 2 H+  (cytosol)
2. Glutathione:dehydroascorbate oxidoreductase
   dehydroascorbate + 2 glutathione → L-ascorbate + glutathione disulfide  (cytosol)
   Genes: (Ecto_sp6_S_contig136_3257_1) or (Ecto_sp6_S_contig26_7913_1)
Subsystem: ascorbate glutathione cycle

1. 1,3-beta-D-glucan synthase
   UDP-α-D-glucose + a 1,3-β-D-glucan → a 1,3-β-D-glucan + UDP  (cytosol)
   Genes: (Ecto_sp6_S_contig1_134_1) or (Ecto_sp6_S_contig1_400_1 and Ecto_sp6_S_contig1_399_1) or (Ecto_sp6_S_contig1_400_1) or (Ecto_sp6_S_contig1_399_1)
Subsystem: 1,3-beta-D-glucan biosynthesis

1. RXN-15635
   5,10-methylene-tetrahydromethanopterin + 3-methyl-2-oxobutanoate + H2O → 2-dehydropantoate + tetrahydromethanopterin  (cytosol)
   Genes: (Ecto_sp6_S_contig138_3321_1 and Ecto_sp6_S_contig20_6284_1) or (Ecto_sp6_S_contig46_12682_1)
2. (R)-Pantoate:NADP+ 2-oxidoreductase
   2-dehydropantoate + NADPH + H+ → NADP+ + (R)-pantoate  (cytosol)
   Genes: (Ecto_sp6_S_contig2_6044_1) or (Ecto_sp6_S_contig41_11873_1) or (Ecto_sp6_S_contig178_5120_1) or (Ecto_sp6_S_contig45_12526_1) or (Ecto_sp6_S_contig2_6043_1)
Subsystem: phosphopantothenate biosynthesis III (archaebacteria)

1. 3-Carboxy-3-hydroxy-4-methylpentanoate 3-methyl-2-oxobutanoate-lyase
   acetyl-CoA + 3-methyl-2-oxobutanoate + H2O → (2S)-2-isopropylmalate + coenzyme A + H+  (cytosol)
   Genes: (Ecto_sp6_S_contig80_17287_1) or (Ecto_sp6_S_contig44_12365_1)
2. 2-Oxo-4-methyl-3-carboxypentanoate decarboxylation
   H+ + (2S)-2-isopropyl-3-oxosuccinate → 4-methyl-2-oxopentanoate + CO2  (cytosol)
Subsystem: 3-methylbutanol biosynthesis (engineered)

1. 2-methylcitrate synthase
   propanoyl-CoA + H2O + oxaloacetate ⇌ (2S,3S)-2-methylcitrate + coenzyme A + H+  (cytosol)
   Genes: Ecto_sp6_S_contig78_16835_1
2. (2S,3R)-3-Hydroxybutane-1,2,3-tricarboxylate pyruvate-lyase
   (2R,3S)-2-methylisocitrate ⇌ succinate + pyruvate  (cytosol)
   Genes: (Ecto_sp6_S_contig22_6861_1) or (Ecto_sp6_S_contig46_12623_1)
Subsystem: 2-methylcitrate cycle I

1. 2-methylcitrate synthase
   propanoyl-CoA + H2O + oxaloacetate ⇌ (2S,3S)-2-methylcitrate + coenzyme A + H+  (cytosol)
   Genes: Ecto_sp6_S_contig78_16835_1
2. (2S,3R)-3-Hydroxybutane-1,2,3-tricarboxylate pyruvate-lyase
   (2R,3S)-2-methylisocitrate ⇌ succinate + pyruvate  (cytosol)
   Genes: (Ecto_sp6_S_contig22_6861_1) or (Ecto_sp6_S_contig46_12623_1)
Subsystem: 2-methylcitrate cycle II

1. ethylnitronate:oxygen 2-oxidoreductase (nitrite-forming)
   aci-nitroethane + dioxygen + FMNH2 → acetaldehyde + nitrite + H2O + FMN + 2 H+  (cytosol)
   Genes: Ecto_sp6_S_contig50_13500_1
2. ammonium-hydroxide:NADP+ oxidoreductase
   nitrite + 3 NAD(P)H + 5 H+ → ammonium + 3 NAD(P)+ + 2 H2O  (cytosol)
   Genes: (Ecto_sp6_S_contig126_2461_1 and Ecto_sp6_S_contig179_5131_1) or (Ecto_sp6_S_contig19_5501_1) or (Ecto_sp6_S_contig146_3847_1)
Subsystem: alkylnitronates degradation

1. 2-Octaprenyl-6-methoxy-benzoquinol methylase
   S-adenosyl-L-methionine + 2-methoxy-6-all trans-octaprenyl-1,4-benzoquinol → H+ + S-adenosyl-L-homocysteine + 6-methoxy-3-methyl-2-all-trans-octaprenyl-1,4-benzoquinol  (cytosol)
   Genes: Ecto_sp6_S_contig144_3789_1
2. Hydroxybenzoate octaprenyltransferase
   all-trans-octaprenyl diphosphate + 4-Hydroxybenzoate → 4-hydroxy-3-octaprenylbenzoate + diphosphate  (cytosol)
   Genes: (Ecto_sp6_S_contig7_16098_1) or (Ecto_sp6_S_contig45_12463_1) or (Ecto_sp6_S_contig45_12464_1) or (Ecto_sp6_S_contig7_16099_1)
Subsystem: ubiquinol-8 biosynthesis (prokaryotic)

1. 2-Octaprenyl-6-methoxy-benzoquinol methylase
   S-adenosyl-L-methionine + 2-methoxy-6-all trans-octaprenyl-1,4-benzoquinol → H+ + S-adenosyl-L-homocysteine + 6-methoxy-3-methyl-2-all-trans-octaprenyl-1,4-benzoquinol  (cytosol)
   Genes: Ecto_sp6_S_contig144_3789_1
2. Hydroxybenzoate octaprenyltransferase
   all-trans-octaprenyl diphosphate + 4-Hydroxybenzoate → 4-hydroxy-3-octaprenylbenzoate + diphosphate  (cytosol)
   Genes: (Ecto_sp6_S_contig7_16098_1) or (Ecto_sp6_S_contig45_12463_1) or (Ecto_sp6_S_contig45_12464_1) or (Ecto_sp6_S_contig7_16099_1)
Subsystem: ubiquinol-8 biosynthesis (eukaryotic)

1. phosphoethanolamine N-methyltransferase
   S-adenosyl-L-methionine + O-phosphoethanolamine → H+ + S-adenosyl-L-homocysteine + N-methylethanolamine phosphate  (cytosol)
   Genes: Ecto_sp6_S_contig8_17167_1
2. phosphoethanolamine N-methyltransferase
   S-adenosyl-L-methionine + N-methylethanolamine phosphate → H+ + N-dimethylethanolamine phosphate + S-adenosyl-L-homocysteine  (cytosol)
   Genes: Ecto_sp6_S_contig8_17167_1
Subsystem: phosphatidylcholine biosynthesis IV

1. phosphoethanolamine N-methyltransferase
   S-adenosyl-L-methionine + O-phosphoethanolamine → H+ + S-adenosyl-L-homocysteine + N-methylethanolamine phosphate  (cytosol)
   Genes: Ecto_sp6_S_contig8_17167_1
Subsystem: phosphatidylcholine biosynthesis III

1. [methionine synthase] reductase
   2 S-adenosyl-L-methionine + 2 cob(II)alamin-[methionine synthase] + NADPH → 2 methylcob(III)alamin-[methionine synthase] + 2 S-adenosyl-L-homocysteine + NADP+ + H+  (cytosol)
   Genes: (Ecto_sp6_S_contig234_7311_1) or (Ecto_sp6_S_contig234_7310_1) or (Ecto_sp6_S_contig234_7310_1 and Ecto_sp6_S_contig234_7311_1)
2. RXN-19334
   2 cob(II)alamin-[corrinoid adenosyltranferase] + a [reduced flavoprotein] → 2 H+ + 2 cob(I)alamin-[corrinoid adenosyltranferase] + an [oxidized flavoprotein]  (cytosol)
Subsystem: cobalamin salvage (eukaryotic)

1. LMTase
   S-adenosyl-L-methionine + a phosphatidylethanolamine → a phosphatidyl-N-methylethanolamine + S-adenosyl-L-homocysteine + H+  (cytosol)
   Genes: Ecto_sp6_S_contig21_6572_1
Subsystem: phosphatidylcholine biosynthesis V

1. S-adenosyl-L-methionine:mRNA (nucleoside-2'-O-)-methyltransferase
   S-adenosyl-L-methionine + a 5'-(N7-methyl 5'-triphosphoguanosine)-(ribonucleotide)-[mRNA] → a 5'-(N7-methyl 5'-triphosphoguanosine)-(2'-O-methyl-ribonucleotide)-[mRNA] + S-adenosyl-L-homocysteine + H+  (cytosol)
   Genes: (Ecto_sp6_S_contig115_1692_1) or (Ecto_sp6_S_contig3_9016_1)
Subsystem: mRNA capping II

1. BIS
   benzoyl-CoA + 3 malonyl-CoA + 3 H+ → 3,5-dihydroxybiphenyl + 4 coenzyme A + 4 CO2  (cytosol)
   Genes: (Ecto_sp6_S_contig15_4059_1) or (Ecto_sp6_S_contig26_7995_1) or (Ecto_sp6_S_contig37_10693_1) or (Ecto_sp6_S_contig15_4059_1 and Ecto_sp6_S_contig26_7995_1 and Ecto_sp6_S_contig37_10693_1)
Subsystem: aucuparin biosynthesis

1. Palmitate:CoA ligase (AMP-forming)
   a long-chain fatty acid + coenzyme A + ATP → a long-chain fatty acyl-CoA + diphosphate + AMP  (cytosol)
   Genes: (Ecto_sp6_S_contig5_13265_1) or (Ecto_sp6_S_contig27_8135_1) or (Ecto_sp6_S_contig49_12998_1) or (Ecto_sp6_S_contig35_10490_1) or (Ecto_sp6_S_contig19_5563_1) or (Ecto_sp6_S_contig22_6790_1) or (Ecto_sp6_S_contig7_16180_1) or (Ecto_sp6_S_contig46_12697_1) or (Ecto_sp6_S_contig5_13265_1 and Ecto_sp6_S_contig5_13268_1) or (Ecto_sp6_S_contig5_13269_1)
2. acyl-CoA:long-chain-alcohol O-acyltransferase
   a long-chain fatty acyl-CoA + a long-chain fatty alcohol → coenzyme A + a long-chain alcohol--long-chain acyl wax ester  (cytosol)
   Genes: (Ecto_sp6_S_contig261_8063_1) or (Ecto_sp6_S_contig132_2989_1) or (Ecto_sp6_S_contig250_7799_1) or (Ecto_sp6_S_contig66_15510_1)
Subsystem: wax esters biosynthesis II

1. acyl-CoA:long-chain-alcohol O-acyltransferase
   a long-chain fatty acyl-CoA + a long-chain fatty alcohol → coenzyme A + a long-chain alcohol--long-chain acyl wax ester  (cytosol)
   Genes: (Ecto_sp6_S_contig261_8063_1) or (Ecto_sp6_S_contig132_2989_1) or (Ecto_sp6_S_contig250_7799_1) or (Ecto_sp6_S_contig66_15510_1)
Subsystem: wax esters biosynthesis I

1. gamma-glutamylcysteine dipeptidyl transpeptidase
   a phytochelatin + glutathione → a phytochelatin + glycine  (cytosol)
   Genes: Ecto_sp6_S_contig31_9551_1
Subsystem: phytochelatins biosynthesis

1. dolichol phosphomannose-protein mannosyltransferase
   a dolichyl β-D-mannosyl phosphate + a [protein]-(L-serine/L-threonine) → a dolichyl phosphate + a 3-O-(α-D-mannosyl)-(Ser/Thr)-[protein] + H+  (cytosol)
   Genes: (Ecto_sp6_S_contig149_3938_1 and Ecto_sp6_S_contig259_7857_1) or (Ecto_sp6_S_contig39_11062_1)
2. GDP-Man:DolP mannosyltransferase
   GDP-α-D-mannose + a dolichyl phosphate → a dolichyl β-D-mannosyl phosphate + GDP  (cytosol)
   Genes: (Ecto_sp6_S_contig9_18052_1) or (Ecto_sp6_S_contig39_11062_1)
Subsystem: protein O-mannosylation I (yeast)

1. dolichol phosphomannose-protein mannosyltransferase
   a dolichyl β-D-mannosyl phosphate + a [protein]-(L-serine/L-threonine) → a dolichyl phosphate + a 3-O-(α-D-mannosyl)-(Ser/Thr)-[protein] + H+  (cytosol)
   Genes: (Ecto_sp6_S_contig149_3938_1 and Ecto_sp6_S_contig259_7857_1) or (Ecto_sp6_S_contig39_11062_1)
2. GDP-Man:DolP mannosyltransferase
   GDP-α-D-mannose + a dolichyl phosphate → a dolichyl β-D-mannosyl phosphate + GDP  (cytosol)
   Genes: (Ecto_sp6_S_contig9_18052_1) or (Ecto_sp6_S_contig39_11062_1)
Subsystem: protein O-mannosylation III (mammals, core M3)

1. dolichol phosphomannose-protein mannosyltransferase
   a dolichyl β-D-mannosyl phosphate + a [protein]-(L-serine/L-threonine) → a dolichyl phosphate + a 3-O-(α-D-mannosyl)-(Ser/Thr)-[protein] + H+  (cytosol)
   Genes: (Ecto_sp6_S_contig149_3938_1 and Ecto_sp6_S_contig259_7857_1) or (Ecto_sp6_S_contig39_11062_1)
2. GDP-Man:DolP mannosyltransferase
   GDP-α-D-mannose + a dolichyl phosphate → a dolichyl β-D-mannosyl phosphate + GDP  (cytosol)
   Genes: (Ecto_sp6_S_contig9_18052_1) or (Ecto_sp6_S_contig39_11062_1)
Subsystem: protein O-mannosylation II (mammals, core M1 and core M2)

1. UDP-galactose:glycoprotein-N-acetyl-D-galactosamine 3-beta-D-galactosyltransferase
   UDP-α-D-galactose + a Tn antigen → core 1 + UDP + H+  (cytosol)
   Genes: (Ecto_sp6_S_contig34_10150_1) or (Ecto_sp6_S_contig25_7769_1) or (Ecto_sp6_S_contig32_9771_1) or (Ecto_sp6_S_contig45_12485_1) or (Ecto_sp6_S_contig32_9765_1) or (Ecto_sp6_S_contig32_9766_1) or (Ecto_sp6_S_contig32_9756_1) or (Ecto_sp6_S_contig34_10150_1 and Ecto_sp6_S_contig32_9765_1 and Ecto_sp6_S_contig32_9766_1 and Ecto_sp6_S_contig45_12485_1) or (Ecto_sp6_S_contig34_10150_1 and Ecto_sp6_S_contig32_9765_1 and Ecto_sp6_S_contig32_9766_1)
2. CMP-N-acetylneuraminate:beta-D-galactoside alpha-(2->3)-N-acetylneuraminyl-transferase
   CMP-N-acetyl-β-neuraminate + core 1 → a sialyl-T-antigen + CMP + H+  (cytosol)
   Genes: Ecto_sp6_S_contig157_4340_1 and Ecto_sp6_S_contig45_12577_1
Subsystem: mucin core 1 and core 2 O-glycosylation

1. UDP-galactose:4-beta-D-galactosyl-O-beta-D-xylosylprotein 3-beta-D-galactosyltransferase
   UDP-α-D-galactose + a 3-O-[β-D-galactosyl-(1→4)-β-D-xylosyl]-L-seryl-[protein] → a 3-O-[β-D-galactosyl-(1→3)-β-D-galactosyl-(1→4)-β-D-xylosyl]-L-seryl-[protein] + UDP + H+  (cytosol)
   Genes: (Ecto_sp6_S_contig157_4322_1) or (Ecto_sp6_S_contig104_954_1) or (Ecto_sp6_S_contig2_5898_1)
2. UDP-D-xylose:core protein beta-D-xylosyltransferase
   UDP-α-D-xylose + a [protein]-L-serine → a 3-O-(β-D-xylosyl)-L-seryl-[protein] + UDP + H+  (cytosol)
   Genes: (Ecto_sp6_S_contig26_7943_1) or (Ecto_sp6_S_contig31_9437_1) or (Ecto_sp6_S_contig45_12576_1 and Ecto_sp6_S_contig157_4341_1) or (Ecto_sp6_S_contig67_15607_1) or (Ecto_sp6_S_contig82_17476_1) or (Ecto_sp6_S_contig10_506_1)
Subsystem: glycosaminoglycan-protein linkage region biosynthesis

1. glucuronylgalactosylproteoglycan 4-beta-N-acetylgalactosaminyltransferase
   UDP-N-acetyl-α-D-galactosamine + a 3-O-[β-D-GlcA-(1→3)-β-D-Gal-(1→3)-β-D-Gal-(1→4)-β-D-Xyl]-[core protein] → a 3-O-[β-D-GalNAc-(1→4)-β-D-GlcA-(1→3)-β-D-Gal-(1→3)-β-D-Gal-(1→4)-β-D-Xyl]-L-seryl-[protein] + H+ + UDP  (cytosol)
   Genes: (Ecto_sp6_S_contig16_4399_1) or (Ecto_sp6_S_contig99_18838_1)
Subsystem: chondroitin biosynthesis

1. alpha-1,6-mannosyltransferase
   GDP-α-D-mannose + Man8(GlcNAc)2-[protein] (isomer 8A1,2,3B1,3) → Man9GlcNAc2-[protein] (isomer 9A1,2,3,4B1,3) + GDP + H+  (cytosol)
   Genes: (Ecto_sp6_S_contig86_17757_1) or (Ecto_sp6_S_contig5_13334_1)
Subsystem: protein N-glycosylation processing of proteins targeted for retention in cellular organelles (cis-Golgi, yeast)

1. alpha-1,6-mannosyltransferase
   GDP-α-D-mannose + Man8(GlcNAc)2-[protein] (isomer 8A1,2,3B1,3) → Man9GlcNAc2-[protein] (isomer 9A1,2,3,4B1,3) + GDP + H+  (cytosol)
   Genes: (Ecto_sp6_S_contig86_17757_1) or (Ecto_sp6_S_contig5_13334_1)
Subsystem: protein N-glycosylation processing of mannoproteins (cis-Golgi, yeast)

1. UDP-D-galacturonate:1,4-alpha-poly-D-galacturonate
   a homogalacturonan + UDP-α-D-galacturonate → a homogalacturonan + UDP  (cytosol)
   Genes: Ecto_sp6_S_contig8_17022_1
Subsystem: homogalacturonan biosynthesis

1. 1,2-diacylglycerol 3-beta-galactosyltransferase
   UDP-α-D-galactose + a 1,2-diacyl-sn-glycerol → a 1,2-diacyl-3-O-(β-D-galactopyranosyl)-sn-glycerol + UDP + H+  (cytosol)
   Genes: (Ecto_sp6_S_contig121_2282_1) or (Ecto_sp6_S_contig121_2295_1) or (Ecto_sp6_S_contig80_17266_1) or (Ecto_sp6_S_contig17_4933_1)
2. DGD1
   UDP-α-D-galactose + a 1,2-diacyl-3-O-(β-D-galactopyranosyl)-sn-glycerol → H+ + an α,β-digalactosyldiacylglycerol + UDP  (cytosol)
   Genes: (Ecto_sp6_S_contig106_1059_1 and Ecto_sp6_S_contig154_4277_1) or (Ecto_sp6_S_contig51_13604_1) or (Ecto_sp6_S_contig117_1794_1)
Subsystem: galactolipid biosynthesis I

1. 1-alpha-D-Galactosyl-myo-inositol:sucrose
   galactinol + sucrose → myo-inositol + raffinose  (cytosol)
   Genes: (Ecto_sp6_S_contig1_78_1) or (Ecto_sp6_S_contig54_14009_1)
Subsystem: stachyose biosynthesis

1. 1-alpha-D-Galactosyl-myo-inositol:sucrose
   galactinol + sucrose → myo-inositol + raffinose  (cytosol)
   Genes: (Ecto_sp6_S_contig1_78_1) or (Ecto_sp6_S_contig54_14009_1)
Subsystem: lychnose and isolychnose biosynthesis

1. 1-alpha-D-Galactosyl-myo-inositol:sucrose
   galactinol + sucrose → myo-inositol + raffinose  (cytosol)
   Genes: (Ecto_sp6_S_contig1_78_1) or (Ecto_sp6_S_contig54_14009_1)
Subsystem: stellariose and mediose biosynthesis

1. solanesyl-diphosphate:4-hydroxybenzoate nonaprenyltransferase
   all-trans-nonaprenyl diphosphate + 4-Hydroxybenzoate → 4-hydroxy-3-nonaprenylbenzoate + diphosphate  (cytosol)
   Genes: (Ecto_sp6_S_contig7_16098_1) or (Ecto_sp6_S_contig45_12463_1) or (Ecto_sp6_S_contig45_12464_1) or (Ecto_sp6_S_contig7_16099_1)
2. RXN-2762
   S-adenosyl-L-methionine + 2-methyl-6-all-trans-nonaprenyl-1,4-benzoquinol → S-adenosyl-L-homocysteine + plastoquinol-9 + H+  (cytosol)
   Genes: (Ecto_sp6_S_contig40_11670_1 and Ecto_sp6_S_contig214_6704_1) or (Ecto_sp6_S_contig161_4650_1)
Subsystem: plastoquinol-9 biosynthesis II

1. phosphonoacetaldehyde transaminase
   pyruvate + (2-aminoethyl)phosphonate ⇌ L-alanine + phosphonoacetaldehyde  (cytosol)
   Genes: Ecto_sp6_S_contig3_9090_1
Subsystem: 2-aminoethylphosphonate degradation I

1. phosphonoacetaldehyde transaminase
   pyruvate + (2-aminoethyl)phosphonate ⇌ L-alanine + phosphonoacetaldehyde  (cytosol)
   Genes: Ecto_sp6_S_contig3_9090_1
Subsystem: 2-aminoethylphosphonate biosynthesis

1. phosphonoacetaldehyde transaminase
   pyruvate + (2-aminoethyl)phosphonate ⇌ L-alanine + phosphonoacetaldehyde  (cytosol)
   Genes: Ecto_sp6_S_contig3_9090_1
Subsystem: 2-aminoethylphosphonate degradation II

1. 2'-phospho-[ligated tRNA]:NAD+ phosphotransferase
   a 2'-phospho-[ligated tRNA] + NAD+ → a spliced tRNA + ADP ribose 1'',2''-cyclic phosphate + nicotinamide  (cytosol)
   Genes: (Ecto_sp6_S_contig28_8462_1) or (Ecto_sp6_S_contig119_1898_1) or (Ecto_sp6_S_contig20_6248_1) or (Ecto_sp6_S_contig21_6543_1)
2. splicing endonuclease
   a polycistronic tRNA precursor → a 5'-half-tRNA molecule with a 2',3'-cyclic phosphate end + a 3'-half-tRNA molecule with a 5'-OH end + a tRNA intron with a 2',3'-cyclic phosphate and a 5'-hydroxyl terminus  (cytosol)
   Genes: (Ecto_sp6_S_contig14_3585_1) or (Ecto_sp6_S_contig9_18143_1) or (Ecto_sp6_S_contig3_9022_1)
Subsystem: tRNA splicing I

1. ATP:nicotinamide-nucleotide adenylyltransferase
   H+ + β-nicotinamide D-ribonucleotide + ATP → NAD+ + diphosphate  (cytosol)
   Genes: (Ecto_sp6_S_contig25_7593_1) or (Ecto_sp6_S_contig100_743_1) or (Ecto_sp6_S_contig51_13655_1)
Subsystem: NAD biosynthesis III (from nicotinamide)

1. ATP:nicotinamide-nucleotide adenylyltransferase
   H+ + β-nicotinamide D-ribonucleotide + ATP → NAD+ + diphosphate  (cytosol)
   Genes: (Ecto_sp6_S_contig25_7593_1) or (Ecto_sp6_S_contig100_743_1) or (Ecto_sp6_S_contig51_13655_1)
Subsystem: NAD salvage pathway IV (from nicotinamide riboside)

1. choline kinase
   choline + ATP → H+ + phosphocholine + ADP  (cytosol)
   Genes: (Ecto_sp6_S_contig49_12998_1) or (Ecto_sp6_S_contig21_6547_1) or (Ecto_sp6_S_contig54_14007_1) or (Ecto_sp6_S_contig119_1900_1) or (Ecto_sp6_S_contig86_17713_1 and Ecto_sp6_S_contig87_17849_1 and Ecto_sp6_S_contig54_14007_1 and Ecto_sp6_S_contig86_17712_1)
2. CTP:choline-phosphate cytidylyltransferase
   CTP + phosphocholine + H+ → CDP-choline + diphosphate  (cytosol)
   Genes: (Ecto_sp6_S_contig13_2764_1) or (Ecto_sp6_S_contig72_16392_1)
Subsystem: cell-surface glycoconjugate-linked phosphocholine biosynthesis

1. ATP:6-deoxy-L-galactose 1-phosphotransferase
   L-fucopyranose + ATP → β-L-fucose 1-phosphate + ADP + H+  (cytosol)
   Genes: Ecto_sp6_S_contig22_6844_1
2. GDP fucose pyrophosphorylase
   β-L-fucose 1-phosphate + GTP + H+ → GDP-β-L-fucose + diphosphate  (cytosol)
   Genes: Ecto_sp6_S_contig22_6844_1
Subsystem: GDP-L-fucose biosynthesis II (from L-fucose)

1. CTP:D-ribitol-5-phosphate cytidylyltransferase
   CTP + D-ribitol 5-phosphate + H+ → CDP-ribitol + diphosphate  (cytosol)
   Genes: Ecto_sp6_S_contig261_8055_1 and Ecto_sp6_S_contig348_10279_1
2. UDP-N-acetylglucosamine 2-epimerase
   UDP-N-acetyl-α-D-glucosamine ⇌ UDP-N-acetyl-α-D-mannosamine  (cytosol)
   Genes: Ecto_sp6_S_contig19_5569_1
Subsystem: poly(ribitol phosphate) wall teichoic acid biosynthesis I (B. subtilis)

1. CTP:D-ribitol-5-phosphate cytidylyltransferase
   CTP + D-ribitol 5-phosphate + H+ → CDP-ribitol + diphosphate  (cytosol)
   Genes: Ecto_sp6_S_contig261_8055_1 and Ecto_sp6_S_contig348_10279_1
2. UDP-N-acetylglucosamine 2-epimerase
   UDP-N-acetyl-α-D-glucosamine ⇌ UDP-N-acetyl-α-D-mannosamine  (cytosol)
   Genes: Ecto_sp6_S_contig19_5569_1
Subsystem: poly(ribitol phosphate) wall teichoic acid biosynthesis II (S. aureus)

1. CTP:D-ribitol-5-phosphate cytidylyltransferase
   CTP + D-ribitol 5-phosphate + H+ → CDP-ribitol + diphosphate  (cytosol)
   Genes: Ecto_sp6_S_contig261_8055_1 and Ecto_sp6_S_contig348_10279_1
Subsystem: alpha-dystroglycan glycosylation

1. 2.7.8.11-RXN
   a CDP-diacylglycerol + myo-inositol → a 1-phosphatidyl-1D-myo-inositol + CMP + H+  (cytosol)
   Genes: (Ecto_sp6_S_contig56_14220_1) or (Ecto_sp6_S_contig44_12285_1)
Subsystem: phosphatidylinositol biosynthesis II (eukaryotes)

1. ATP:selenide, water phosphotransferase
   H2O + selenide + ATP → selenophosphate + phosphate + AMP  (cytosol)
   Genes: (Ecto_sp6_S_contig4_11355_1) or (Ecto_sp6_S_contig4_11561_1)
2. RXN0-2161
   a tRNAsec + ATP + L-serine → an L-seryl-[tRNAsec] + diphosphate + AMP  (cytosol)
   Genes: (Ecto_sp6_S_contig4_11405_1) or (Ecto_sp6_S_contig85_17671_1) or (Ecto_sp6_S_contig85_17670_1) or (Ecto_sp6_S_contig31_9565_1) or (Ecto_sp6_S_contig63_15184_1) or (Ecto_sp6_S_contig167_4731_1) or (Ecto_sp6_S_contig95_18602_1) or (Ecto_sp6_S_contig85_17670_1 and Ecto_sp6_S_contig85_17671_1) or (Ecto_sp6_S_contig113_1611_1)
Subsystem: L-selenocysteine biosynthesis I (bacteria)

1. 3-Dehydroquinate hydro-lyase
   3-dehydroquinate ⇌ H2O + 3-dehydroshikimate  (cytosol)
   Genes: (Ecto_sp6_S_contig35_10449_1) or (Ecto_sp6_S_contig48_12919_1)
Subsystem: quinate degradation II

1. 3-Dehydroquinate hydro-lyase
   3-dehydroquinate ⇌ H2O + 3-dehydroshikimate  (cytosol)
   Genes: (Ecto_sp6_S_contig35_10449_1) or (Ecto_sp6_S_contig48_12919_1)
Subsystem: gallate biosynthesis

1. 3-Dehydroquinate hydro-lyase
   3-dehydroquinate ⇌ H2O + 3-dehydroshikimate  (cytosol)
   Genes: (Ecto_sp6_S_contig35_10449_1) or (Ecto_sp6_S_contig48_12919_1)
Subsystem: quinate degradation I

1. Phosphoenolpyruvate:D-erythrose-4-phosphate
   phosphoenolpyruvate + D-erythrose 4-phosphate + H2O ⇌ 3-deoxy-D-arabino-heptulosonate 7-phosphate + phosphate  (cytosol)
   Genes: (Ecto_sp6_S_contig4_11228_1) or (Ecto_sp6_S_contig8_17138_1)
2. 2-Dehydro-3-deoxy-D-arabino-heptonate 7-phosphate phosphate-lyase
   3-deoxy-D-arabino-heptulosonate 7-phosphate → 3-dehydroquinate + phosphate  (cytosol)
   Genes: (Ecto_sp6_S_contig35_10449_1) or (Ecto_sp6_S_contig14_3498_1) or (Ecto_sp6_S_contig48_12919_1)
Subsystem: 3-dehydroquinate biosynthesis I

1. rxn03874
   (3R)-3-hydroxybutanoyl-CoA ⇌ crotonyl-CoA + H2O  (cytosol)
   Genes: Ecto_sp6_S_contig261_8055_1 and Ecto_sp6_S_contig348_10279_1
2. Acetyl-CoA:acetyl-CoA C-acetyltransferase
   2 acetyl-CoA ⇌ acetoacetyl-CoA + coenzyme A  (cytosol)
   Genes: (Ecto_sp6_S_contig8_17181_1) or (Ecto_sp6_S_contig28_8347_1) or (Ecto_sp6_S_contig43_12239_1) or (Ecto_sp6_S_contig58_14411_1) or (Ecto_sp6_S_contig101_808_1) or (Ecto_sp6_S_contig13_2729_1)
Subsystem: acetyl-CoA fermentation to butanoate

1. rxn03874
   (3R)-3-hydroxybutanoyl-CoA ⇌ crotonyl-CoA + H2O  (cytosol)
   Genes: Ecto_sp6_S_contig261_8055_1 and Ecto_sp6_S_contig348_10279_1
2. Acetyl-CoA:acetyl-CoA C-acetyltransferase
   2 acetyl-CoA ⇌ acetoacetyl-CoA + coenzyme A  (cytosol)
   Genes: (Ecto_sp6_S_contig8_17181_1) or (Ecto_sp6_S_contig28_8347_1) or (Ecto_sp6_S_contig43_12239_1) or (Ecto_sp6_S_contig58_14411_1) or (Ecto_sp6_S_contig101_808_1) or (Ecto_sp6_S_contig13_2729_1)
Subsystem: ethylmalonyl-CoA pathway

1. 3-hydroxybenzoate,NADH:oxygen oxidoreductase (6-hydroxylating)
   3-hydroxybenzoate + dioxygen + NADH + H+ → gentisate + H2O + NAD+  (cytosol)
   Genes: Ecto_sp6_S_contig138_3350_1
Subsystem: m-cresol degradation

1. 3-hydroxybenzoate,NADH:oxygen oxidoreductase (6-hydroxylating)
   3-hydroxybenzoate + dioxygen + NADH + H+ → gentisate + H2O + NAD+  (cytosol)
   Genes: Ecto_sp6_S_contig138_3350_1
Subsystem: 3-chlorobenzoate degradation III (via gentisate)

1. Acyl-[acyl-carrier-protein]:malonyl-[acyl-carrier-protein]
   an acetyl-[acp] + a malonyl-[acp] + H+ → a soluble [acyl-carrier protein] + an acetoacetyl-[acp] + CO2  (cytosol)
   Genes: (Ecto_sp6_S_contig3_9066_1) or (Ecto_sp6_S_contig97_18697_1) or (Ecto_sp6_S_contig12_2046_1)
2. acetyl-CoA:[acyl-carrier-protein] S-acetyltransferase
   acetyl-CoA + a soluble [acyl-carrier protein] ⇌ coenzyme A + an acetyl-[acp]  (cytosol)
   Genes: Ecto_sp6_S_contig44_12401_1
Subsystem: superpathway of fatty acid biosynthesis initiation (E. coli)

1. RNase P
   a tRNA precursor with a 5' extension and a short 3' extension + H2O → a tRNA precursor with a short 3' extension + a tRNA fragment  (cytosol)
   Genes: (Ecto_sp6_S_contig32_9631_1) or (Ecto_sp6_S_contig2_5712_1) or (Ecto_sp6_S_contig4_11326_1) or (Ecto_sp6_S_contig55_14157_1) or (Ecto_sp6_S_contig2_5698_1 and Ecto_sp6_S_contig2_5699_1) or (Ecto_sp6_S_contig50_13480_1) or (Ecto_sp6_S_contig24_7364_1) or (Ecto_sp6_S_contig12_1972_1) or (Ecto_sp6_S_contig2_5698_1) or (Ecto_sp6_S_contig72_16373_1)
2. RXN0-6480
   a tRNA precursor with a 5' extension + H2O → an uncharged tRNA + a tRNA fragment  (cytosol)
   Genes: (Ecto_sp6_S_contig72_16373_1) or (Ecto_sp6_S_contig50_13480_1) or (Ecto_sp6_S_contig4_11326_1) or (Ecto_sp6_S_contig55_14157_1) or (Ecto_sp6_S_contig2_5698_1) or (Ecto_sp6_S_contig24_7364_1) or (Ecto_sp6_S_contig32_9631_1) or (Ecto_sp6_S_contig2_5712_1) or (Ecto_sp6_S_contig2_5698_1 and Ecto_sp6_S_contig2_5699_1) or (Ecto_sp6_S_contig12_1972_1)
Subsystem: tRNA processing

1. splicing endonuclease
   a polycistronic tRNA precursor → a 5'-half-tRNA molecule with a 2',3'-cyclic phosphate end + a 3'-half-tRNA molecule with a 5'-OH end + a tRNA intron with a 2',3'-cyclic phosphate and a 5'-hydroxyl terminus  (cytosol)
   Genes: (Ecto_sp6_S_contig14_3585_1) or (Ecto_sp6_S_contig9_18143_1) or (Ecto_sp6_S_contig3_9022_1)
Subsystem: tRNA splicing II

1. 3.1.3.46-RXN
   H2O + β-D-fructose 2,6-bisphosphate → phosphate + β-D-fructofuranose 6-phosphate  (cytosol)
   Genes: (Ecto_sp6_S_contig45_12538_1) or (Ecto_sp6_S_contig31_9488_1) or (Ecto_sp6_S_contig49_12996_1)
2. ATP:D-fructose-6-phosphate 2-phosphotransferase
   β-D-fructofuranose 6-phosphate + ATP → H+ + β-D-fructose 2,6-bisphosphate + ADP  (cytosol)
   Genes: (Ecto_sp6_S_contig45_12538_1) or (Ecto_sp6_S_contig31_9488_1) or (Ecto_sp6_S_contig49_12996_1)
Subsystem: fructose 2,6-bisphosphate biosynthesis

1. 2-deoxyglucose-6-phosphatase
   H2O + 2-deoxy-D-glucose 6-phosphate → 2-deoxy-D-glucose + phosphate  (cytosol)
   Genes: Ecto_sp6_S_contig52_13733_1
Subsystem: 2-deoxy-D-glucose 6-phosphate degradation

1. 1-phosphatidyl-1D-myo-inositol-4,5-bisphosphate inositoltrisphosphohydrolase
   a 1-phosphatidyl-1D-myo-inositol 4,5-bisphosphate + H2O → a 1,2-diacyl-sn-glycerol + D-myo-inositol (1,4,5)-trisphosphate + H+  (cytosol)
   Genes: (Ecto_sp6_S_contig61_14917_1) or (Ecto_sp6_S_contig11_1312_1) or (Ecto_sp6_S_contig17_4952_1) or (Ecto_sp6_S_contig6_14726_1)
2. RXN-10958
   1-phosphatidyl-1D-myo-inositol 3,5-bisphosphate + H2O → a 1-phosphatidyl-1D-myo-inositol 5-phosphate + phosphate  (cytosol)
   Genes: (Ecto_sp6_S_contig2_5959_1) or (Ecto_sp6_S_contig17_4958_1) or (Ecto_sp6_S_contig6_14609_1) or (Ecto_sp6_S_contig54_14029_1) or (Ecto_sp6_S_contig115_1705_1) or (Ecto_sp6_S_contig30_9189_1) or (Ecto_sp6_S_contig54_13995_1) or (Ecto_sp6_S_contig115_1692_1) or (Ecto_sp6_S_contig76_16750_1) or (Ecto_sp6_S_contig29_8549_1 and Ecto_sp6_S_contig29_8548_1)
Subsystem: D-myo-inositol-5-phosphate metabolism

1. Glc3Man9NAc2 oligosaccharide glucosidase
   Glc3Man9(GlcNAc)2-[protein] + H2O → Glc2Man9(GlcNAc)2-[protein] + β-D-glucopyranose  (cytosol)
   Genes: (Ecto_sp6_S_contig80_17274_1) or (Ecto_sp6_S_contig14_3442_1) or (Ecto_sp6_S_contig14_3631_1)
2. endo-alpha-D-mannosidase
   GlcMan9(GlcNAc)2-[protein] + H2O → Man8(GlcNAc)2-[protein] (isomer 8A1,2,3B1,2) + D-glucosyl-α(1→3)- α-D-mannose  (cytosol)
   Genes: (Ecto_sp6_S_contig81_17382_1) or (Ecto_sp6_S_contig9_18171_1) or (Ecto_sp6_S_contig9_18171_1 and Ecto_sp6_S_contig81_17382_1)
Subsystem: protein N-glycosylation processing phase (plants and animals)

1. Glc3Man9NAc2 oligosaccharide glucosidase
   Glc3Man9(GlcNAc)2-[protein] + H2O → Glc2Man9(GlcNAc)2-[protein] + β-D-glucopyranose  (cytosol)
   Genes: (Ecto_sp6_S_contig80_17274_1) or (Ecto_sp6_S_contig14_3442_1) or (Ecto_sp6_S_contig14_3631_1)
Subsystem: protein N-glycosylation processing phase (yeast)

1. (1->4)-2-acetamido-2-deoxy-beta-D-glucan glycanohydrolase
   chitin + H2O → 2 a chitodextrin  (cytosol)
   Genes: (Ecto_sp6_S_contig40_11727_1) or (Ecto_sp6_S_contig37_10735_1) or (Ecto_sp6_S_contig90_18353_1)
2. N-acetylglucosamine deacetylase
   H2O + N-Acetyl-D-glucosamine ⇌ D-glucosamine + acetate  (cytosol)
   Genes: Ecto_sp6_S_contig26_8036_1
Subsystem: chitin degradation I (archaea)

1. (1->4)-2-acetamido-2-deoxy-beta-D-glucan glycanohydrolase
   chitin + H2O → 2 a chitodextrin  (cytosol)
   Genes: (Ecto_sp6_S_contig40_11727_1) or (Ecto_sp6_S_contig37_10735_1) or (Ecto_sp6_S_contig90_18353_1)
Subsystem: chitin degradation III (Serratia)

1. (1->4)-2-acetamido-2-deoxy-beta-D-glucan glycanohydrolase
   chitin + H2O → 2 a chitodextrin  (cytosol)
   Genes: (Ecto_sp6_S_contig40_11727_1) or (Ecto_sp6_S_contig37_10735_1) or (Ecto_sp6_S_contig90_18353_1)
Subsystem: chitin degradation II (Vibrio)